Exchange and demand reactions in an organism or community that the file does not name
Subsystem of SRR9205724.asm1 (Gibbons-Lab/2021_microbiome_course_data), a genome-scale metabolic model of an organism or community that the file does not name. It holds 242 reactions.

Boundary reactions, cytosol, leaves the system: P-Cresol; S-Adenosyl-4-methylthio-2-oxobutanoate; Lipoate (protein bound); Siroheme.

Boundary reactions, extracellular space, both ways: (S)-Propane-1,2-diol; 1,4-alpha-D-glucan; 2',3'-Cyclic AMP; 2',3'-Cyclic CMP; 2',3'-Cyclic GMP; 2',3'-Cyclic UMP; 2,5-diketo-D-gluconate; 2-Aminoethylphosphonate; 2-Dehydro-D-gluconate; N 2 methyl 3 5 dinitrophenyl 4 methyl 3 5 dinitroaniline; 2 methylpropanoic acid; 2-Phosphoglycolate; N N bis 3 5 dinitrotolyl amine; 3 AMP; 3 CMP; 3 methylbutanoic acid; 3 UMP; 4-Amino-5-hydroxymethyl-2-methylpyrimidine; 4-Hydroxy-benzyl alcohol; 4-Hydroxyphenylacetate; Trans 4 Hydroxy L proline; 4 Oxopentanoate; 5'-deoxyribose; 5-Methylthio-D-ribose; L-alanine-D-glutamate-meso-2,6-diaminoheptanedioate-D-alanine; L-alanine-D-glutamate-meso-2,6-diaminoheptanedioate; L-alanine-D-glutamate; L-alanine-L-glutamate; Alpha L Arabinan; L-Cysteate; 3 Hydroxy 10 phenyldecanoic acid; 3 Hydroxy 7 phenylheptanoic acid; 3 Hydroxy 6 phenylhexanoic acid; 3 Hydroxy 9 phenylnonanoic acid; 3 Hydroxy 8 phenyloctanoic acid; 3 Hydroxy 5 phenylpentanoic acic; 4-aminobenzoate-glutamate; L Arabinitol; Acetaldehyde; N-Acetyl-L-glutamate; R Acetoin; Acetamide; Adenine; D-Alanine; L-Alanine; Alginate 5 units of D mannuronate completelly acetylated; D-Allose; N-Acetyl-D-glucosamine(anhydrous)N-Acetylmuramic acid; D Arabinose; L-Arabinose; Alpha-L-Arabinan (3 subunits); L-Arginine; L-Asparagine; Arsenite; L-Aspartate; Biotin; Benzoate; Calcium; L-Carnosine; Cellobiose; Choline; Choline sulfate; Chsterol c; Citrate; Chloride; Carboxymycobactin T (R=8 carbon, final carbon is carboxyl group); CO2; Carbon monoxide; Coenzyme A; Co2+; L-Carnitine; Copper; L-Cysteine; 2,3-dihydroxybenzoate; DAMP; Decanoate (n-C10:0); DCMP; DGMP; DIMP C10H12N4O7P; Deoxyribose; DTMP; DUMP; 1-deoxy-D-xylulose; Enterochelin; Formaldehyde; Fe2+; Iron (Fe3+); Fe(III)dicitrate; 2-3-dihydroxybenzoylserine trimer-Fe-III; Ferrypyoverdine P putida KT2440 specific; Fe-enterobactin; Folate; D-Fructose; L-Fucose; Fumarate; Sn-Glycero-3-phosphocholine; Glycerophosphoglycerol; Glycerophosphoserine; Beta D-Galactose; D-Galactose; D-Galactarate; D-Galactonate; D Galactarate; Galactitol; D-Galacturonate; Glycolaldehyde; D-Glucose; D Gluconate; D-Glucuronate; L-Glutamine; L-Glutamate; Beta-1,3/1,4-glucan (Barley, n=4, Glc beta1->3,4 Glc); Beta-1,3/1,4-glucan (Barley, n=6, Glc beta1->3,4 Glc); Glycine; D-Glyceraldehyde; Glycine betaine; Glycerol 3-phosphate; Glycerol; Glycolate; Reduced glutathione; Guanine; Hydrogen; Hydrogen peroxide; H2O; Hydrogen sulfide; H+; Hydroxylamine; Bicarbonate; 3-[(3aS,4S,5R,7aS)-5-hydroxy-7a-methyl-1-oxo-octahydro-1H-indene-4-carboxylate; L-Histidine; Heptanoate; Hexanoate (n-C6:0); Isobutanol; L-Isoleucine; IMP; Indole; Myo-Inositol; Iron bound extracellular staphyloferrin A; Iron bound extracellular staphyloferrin B; Potassium; D-Lactate; L-Lactate; Lactose; L-Leucine; Lipoate; Laminaribiose; L-Lysine; L-Lyxose; M-Xylene; D-Malate.

Boundary reactions, extracellular space, both ways: L-Malate; Maltose; D-Mannose; Mannotetraose; Methanol; D-Methionine; L-Methionine; L methionine R oxide; L Methionine S oxide; Magnesium; Manganese; Molybdate; Methanesulfonate; Nitrogen; Ammonium; Nitrite; Nitrate; Nitric oxide; O2; Octadecenoate (n-C18:1); Octanoate (n-C8:0); Ornithine; Oxalate; P-methyltoluene; Phenylacetaldehyde; Phenethylamine; L-Phenylalanine; 10 Phenyldecanoic acid; 7 Phenylheptanoic acid; 6 Phenylhexanoic acid; Protoheme; 9 Phenylnonanoic acid; 8 Phenyloctanoic acid; 5 phenylvaleric acid; Phosphate; Pimelate; Diphosphate; L-Proline; L-Prolinylglycine; Pentanoate; Putrescine; Pyoverdine P putida specific; Raffinose; D-Ribose; Riboflavin C17H20N4O6; L-Rhamnose; Sulfur; Salicylate; Salmochelin-S4; Salmochelin-S4-Fe-III; D-Sorbitol; Selenate; D-Serine; L-Serine; Siroheme; Selenite; Sulfite; Sulfate; Spermidine; Staphyloferrin A; Staphyloferrin B; Succinate; Sucrose; D-tartrate; Taurine; Tetrathionate; Thiamin; L-Threonine; Thymine; 2 4 6 Trinitrotoluene; Toluene; Trehalose; L-Tryptophan; L-Tyrosine; UDP-N-acetyl-D-glucosamine; Undecaprenyl diphosphate; Undecaprenyl phosphate; Uracil; Urate; Urea; L-Valine; Xanthine; Xanthosine 5'-phosphate; Xylotriose; D-Xylose; Xylan (4 backbone units, 1 glcur side chain); Xylobiose; Zinc.